A KEGG organism pathway
Organism: Lachnospiraceae bacterium oral taxon 500 (Prokaryotes > Bacteria > Clostridia > unclassified Lachnospiraceae)
Derived from the reference map by orthology, which does not show that the pathway is active here.

## Reaction sequence 1
(1) L-Aspartate => 4-Phospho-L-aspartate. ATP + L-Aspartate <=> ADP + 4-Phospho-L-aspartate (R00480, EC 2.7.2.4). Catalysed by aspartate kinase: C3V36_06295, C3V36_08530.
(2) 4-Phospho-L-aspartate => L-Aspartate 4-semialdehyde. L-Aspartate 4-semialdehyde + Orthophosphate + NADP+ <=> 4-Phospho-L-aspartate + NADPH + H+ (R02291, EC 1.2.1.11). Catalysed by aspartate-semialdehyde dehydrogenase: asd (C3V36_11500).
(3) L-Aspartate 4-semialdehyde => (2S,4S)-4-Hydroxy-2,3,4,5-tetrahydrodipicolinate. L-Aspartate 4-semialdehyde + Pyruvate <=> (2S,4S)-4-Hydroxy-2,3,4,5-tetrahydrodipicolinate + H2O (R10147, EC 4.3.3.7). Catalysed by 4-hydroxy-tetrahydrodipicolinate synthase: C3V36_00510.
(4) (2S,4S)-4-Hydroxy-2,3,4,5-tetrahydrodipicolinate => 2,3,4,5-Tetrahydrodipicolinate. 2,3,4,5-Tetrahydrodipicolinate + NAD+ + H2O <=> (2S,4S)-4-Hydroxy-2,3,4,5-tetrahydrodipicolinate + NADH + H+ (R04198, EC 1.17.1.8). Catalysed by 4-hydroxy-tetrahydrodipicolinate reductase: C3V36_00515. Alternatively: 2,3,4,5-Tetrahydrodipicolinate + NADP+ + H2O <=> (2S,4S)-4-Hydroxy-2,3,4,5-tetrahydrodipicolinate + NADPH + H+ (R04199, EC 1.17.1.8). Catalysed by 4-hydroxy-tetrahydrodipicolinate reductase: C3V36_00515.
(5) 2,3,4,5-Tetrahydrodipicolinate => L-2-Amino-6-oxoheptanedioate. L-2-Amino-6-oxoheptanedioate <=> 2,3,4,5-Tetrahydrodipicolinate + H2O (R04336). Non-enzymatic.
(6) L-2-Amino-6-oxoheptanedioate <=> meso-2,6-Diaminoheptanedioate. meso-2,6-Diaminoheptanedioate + NADP+ + H2O <=> L-2-Amino-6-oxoheptanedioate + Ammonia + NADPH + H+ (R02755, EC 1.4.1.16). Catalysed by diaminopimelate dehydrogenase: C3V36_09215.
(7) meso-2,6-Diaminoheptanedioate => L-Lysine. meso-2,6-Diaminoheptanedioate <=> L-Lysine + CO2 (R00451, EC 4.1.1.20). Catalysed by diaminopimelate decarboxylase: lysA (C3V36_06390).

## Further reactions
* N-Succinyl-LL-2,6-diaminoheptanedioate => LL-2,6-Diaminoheptanedioate. N-Succinyl-LL-2,6-diaminoheptanedioate + H2O <=> Succinate + LL-2,6-Diaminoheptanedioate (R02734, EC 3.5.1.18). Catalysed by succinyl-diaminopimelate desuccinylase: C3V36_05260.
* 2,3,4,5-Tetrahydrodipicolinate <=> LL-2,6-Diaminoheptanedioate. LL-2,6-Diaminoheptanedioate + 2-Oxoglutarate <=> 2,3,4,5-Tetrahydrodipicolinate + L-Glutamate + H2O (R07613, EC 2.6.1.83). Catalysed by LL-diaminopimelate aminotransferase: C3V36_06180.
* meso-2,6-Diaminoheptanedioate => UDP-N-acetylmuramoyl-L-alanyl-gamma-D-glutamyl-meso-2,6-diaminopimelate. ATP + UDP-N-acetylmuramoyl-L-alanyl-D-glutamate + meso-2,6-Diaminoheptanedioate <=> ADP + Orthophosphate + UDP-N-acetylmuramoyl-L-alanyl-gamma-D-glutamyl-meso-2,6-diaminopimelate (R02788, EC 6.3.2.13). Catalysed by UDP-N-acetylmuramoyl-L-alanyl-D-glutamate--2,6-diaminopimelate ligase: C3V36_12020.
* UDP-N-acetylmuramoyl-L-alanyl-gamma-D-glutamyl-meso-2,6-diaminopimelate => UDP-N-acetylmuramoyl-L-alanyl-D-glutamyl-6-carboxy-L-lysyl-D-alanyl-D-alanine. ATP + UDP-N-acetylmuramoyl-L-alanyl-gamma-D-glutamyl-meso-2,6-diaminopimelate + D-Alanyl-D-alanine <=> ADP + Orthophosphate + UDP-N-acetylmuramoyl-L-alanyl-D-glutamyl-6-carboxy-L-lysyl-D-alanyl-D-alanine (R04617, EC 6.3.2.10). Catalysed by UDP-N-acetylmuramoyl-tripeptide--D-alanyl-D-alanine ligase: C3V36_12245.
* L-Homoserine <=> L-Aspartate 4-semialdehyde. L-Homoserine + NAD+ <=> L-Aspartate 4-semialdehyde + NADH + H+ (R01773, EC 1.1.1.3). Catalysed by homoserine dehydrogenase: C3V36_08965.
* L-Homoserine <=> L-Aspartate 4-semialdehyde. L-Homoserine + NADP+ <=> L-Aspartate 4-semialdehyde + NADPH + H+ (R01775, EC 1.1.1.3). Catalysed by homoserine dehydrogenase: C3V36_08965.

The pathway described above: Lysine biosynthesis - Lachnospiraceae bacterium oral taxon 500
KEGG pathway lbw00300
Class: Metabolism > Amino acid metabolism

## Modules complete in this genome
* Lysine biosynthesis, DAP dehydrogenase pathway, aspartate => lysine (M00526)
